EMBL GEMs Acaryochloris marina MBIC11017: Alternate Carbon Metabolism
Organism: Acaryochloris marina MBIC11017
58 reactions and 55 genes.
The model file names no subsystems; reactions are grouped by the subsystem or pathway that their identifiers have in BiGG, VMH, KEGG or MetaCyc, so a group may be only a fragment of its pathway.

1. Arabinose-5-phosphate isomerase, EC 5.3.1.13
   D-Ribulose 5-phosphate ⇌ D-Arabinose 5-phosphate  (cytosol)
   Genes: WP_012162682.1

2. Arbutin 6-phosphate glucohydrolase, EC 3.2.1.86
   Arbutin 6-phosphate + H2O → D-Glucose 6-phosphate + Hydroquinone  (cytosol)
   Genes: WP_012163238.1

3. Phosphoglucomutase, EC 5.4.2.5
   D-Glucose 1-phosphate ⇌ D-Glucose 6-phosphate  (cytosol)
   Genes: WP_012164197.1 or WP_012165553.1 or WP_041659899.1

4. Acetate-CoA ligase (ADP-forming), EC 6.2.1.13
   ATP + CoA + Propionate (n-C3:0) → ADP + Phosphate + Propanoyl-CoA  (cytosol)

5. Pyruvate synthase
   2-Oxobutanoate + CoA + Ferredoxin (oxidized form 4:2) ⇌ CO2 + H+ + Propanoyl-CoA + Ferredoxin (reduced form 4:2)  (cytosol)

6. 4-methyl-2-oxopentaoate dehydrogenase (ferredoxin)
   4-Methyl-2-oxopentanoate + CoA + Ferredoxin (oxidized form 4:2) ⇌ CO2 + H+ + Isovaleryl-CoA + Ferredoxin (reduced form 4:2)  (cytosol)

7. 3-methyl-2-oxopentanoate dehydrogenase (ferredoxin)
   (S)-3-Methyl-2-oxopentanoate + CoA + Ferredoxin (oxidized form 4:2) ⇌ CO2 + H+ + 2-Methylbutanoyl-CoA + Ferredoxin (reduced form 4:2)  (cytosol)

8. 3-oxoacid CoA-transferase (Succinyl-CoA: 3-methylbutanoate)
   Succinyl-CoA + 3-Methylbutanoic acid ⇌ Succinate + Isovaleryl-CoA  (cytosol)

9. N-acetylmuramate 6-phosphate hydrolase, EC 4.2.1.126
   N-acetylmuramate 6-phosphate + H2O → N-Acetyl-D-glucosamine 6-phosphate + D-Lactate  (cytosol)
   Genes: WP_012162527.1

10. N-acetylglucosamine-6-phosphate deacetylase, EC 3.5.1.25
   N-Acetyl-D-glucosamine 6-phosphate + H2O → Acetate + D-Glucosamine 6-phosphate  (cytosol)
   Genes: WP_012161475.1

11. N-acetylmannosamine 6-phosphate epimerase, EC 5.1.3.9
   N-Acetyl-D-mannosamine 6-phosphate ⇌ N-Acetyl-D-glucosamine 6-phosphate  (cytosol)

12. Alcohol dehydrogenase (glycerol), EC 1.1.1.72
   D-Glyceraldehyde + H+ + NADH ⇌ Glycerol + NAD+  (cytosol)
   Genes: WP_012161904.1 or WP_012162934.1

13. Glycerol dehydrogenase, EC 1.1.1.6
   Glycerol + NAD+ → Dihydroxyacetone + H+ + NADH  (cytosol)
   Genes: WP_012163961.1

14. Glycerol kinase, EC 2.7.1.30
   ATP + Glycerol → ADP + Glycerol 3-phosphate + H+  (cytosol)
   Genes: WP_012162226.1

15. Alcohol dehydrogenase (butanol), EC 1.1.1, 1.1.1.-
   NAD+ + Butanol ⇌ Butanal + H+ + NADH  (cytosol)
   Genes: WP_012161904.1 or WP_041658761.1

16. Allantoate amidohydrolase, EC 3.5.3.9
   Allantoate + 2 H+ + 2 H2O → CO2 + 2 Ammonium + (-)-Ureidoglycolate  (cytosol)

17. N-acetyl-D-mannosamine kinase, EC 2.7.1.60
   N-Acetyl-D-mannosamine + ATP → N-Acetyl-D-mannosamine 6-phosphate + ADP + H+  (cytosol)

18. L-fucose isomerase, EC 5.3.1.3
   D Arabinose ⇌ D-Ribulose  (cytosol)
   Genes: WP_012165766.1

19. 6-phospho-beta-glucosidase
   H2O + 6pgg c → D-Glucose 6-phosphate + D-Glucose  (cytosol)
   Genes: WP_012163238.1

20. 3,5-cyclic-nucleotide phosphodiesterase
   H2O + Cyclic diguanosine monophosphate → H+ + 5-Phosphoguanylyl(3->5)guanosine  (cytosol)
   Genes: WP_010475518.1 or WP_012160727.1 or WP_012161942.1 or WP_012163952.1 or WP_012165434.1 or WP_012165450.1 or WP_041660515.1

21. D-galactose 1-phosphatase, EC 3.1.3.94
   Alpha-D-Galactose 1-phosphate + H2O → D-Galactose + Phosphate  (periplasm)
   Genes: WP_012162768.1

22. A-galactosidase (melibiose), EC 3.2.1.22
   H2O + Melibiose → D-Galactose + D-Glucose  (cytosol)
   Genes: WP_012161268.1

23. Galactokinase, EC 2.7.1.6
   ATP + D-Galactose ⇌ ADP + Alpha-D-Galactose 1-phosphate + H+  (cytosol)

24. Gluconokinase, EC 2.7.1.12
   ATP + D-Gluconate → 6-Phospho-D-gluconate + ADP + H+  (cytosol)
   Genes: WP_012164422.1

25. Hydroxypyruvate reductase (NADH), EC 1.1.1.81
   H+ + Hydroxypyruvate + NADH → (R)-Glycerate + NAD+  (cytosol)
   Genes: WP_012161849.1 or WP_012165349.1

26. Tartronate semialdehyde reductase, EC 1.1.1.60
   2-Hydroxy-3-oxopropanoate + H+ + NADH ⇌ (R)-Glycerate + NAD+  (cytosol)
   Genes: WP_012164492.1

27. Lactaldehyde dehydrogenase, EC 1.2.1.22
   H2O + L-Lactaldehyde + NAD+ → 2 H+ + L-Lactate + NADH  (cytosol)
   Genes: WP_012162934.1 or WP_041658761.1

28. Lacaldehyde reductase (S-propane-1,2-diol forming), EC 1.1.1.77
   H+ + L-Lactaldehyde + NADH ⇌ (S)-Propane-1,2-diol + NAD+  (cytosol)
   Genes: WP_012163534.1

29. Maltose trehalose isomerase, EC 5.4.99.16
   Trehalose ⇌ Maltose  (cytosol)
   Genes: WP_012163858.1

30. Amylomaltase (maltotriose), EC 2.4.1.25
   Maltose + Maltotriose → D-Glucose + Maltotetraose  (cytosol)
   Genes: WP_012162606.1

31. Amylomaltase (maltotetraose), EC 2.4.1.25
   Maltose + Maltotetraose → D-Glucose + Maltopentaose  (cytosol)
   Genes: WP_012162606.1

32. Amylomaltase (maltopentaose), EC 2.4.1.25
   Maltose + Maltopentaose → D-Glucose + Maltohexaose  (cytosol)
   Genes: WP_012162606.1

33. Amylomaltase (maltohexaose), EC 2.4.1.25
   Maltose + Maltohexaose → D-Glucose + Maltoheptaose  (cytosol)
   Genes: WP_012162606.1

34. Maltodextrin glucosidase (maltoheptaose), EC 3.2.1.20
   H2O + Maltoheptaose → D-Glucose + Maltohexaose  (cytosol)
   Genes: WP_012160843.1 or WP_012161268.1

35. Maltodextrin glucosidase (maltohexaose), EC 3.2.1.20
   H2O + Maltohexaose → D-Glucose + Maltopentaose  (cytosol)
   Genes: WP_012160843.1 or WP_012161268.1

36. Maltodextrin glucosidase (maltopentaose), EC 3.2.1.74
   H2O + Maltopentaose → D-Glucose + Maltotetraose  (cytosol)
   Genes: WP_012160843.1 or WP_012161268.1

37. Maltodextrin glucosidase (maltotetraose)
   H2O + Maltotetraose → D-Glucose + Maltotriose  (cytosol)
   Genes: WP_012160843.1 or WP_012161268.1

38. Maltodextrin glucosidase (maltotriose), EC 3.2.1.20
   H2O + Maltotriose → D-Glucose + Maltose  (cytosol)
   Genes: WP_012160843.1 or WP_012161268.1

39. 2-Oxobutanoate formate lyase, EC 2.3.1.54
   2-Oxobutanoate + CoA → Formate + Propanoyl-CoA  (cytosol)
   Genes: WP_041658748.1 or (WP_041658748.1 and WP_083776679.1)

40. Phenylacetate-CoA ligase, EC 6.2.1.30
   ATP + CoA + Phenylacetic acid → AMP + Phenylacetyl-CoA + Diphosphate  (cytosol)
   Genes: WP_012164853.1

41. Phosphofructokinase, EC 2.7.1.56
   ATP + D-Tagatose 6-phosphate → ADP + H+ + D-Tagatose 1,6-biphosphate  (cytosol)
   Genes: WP_012164288.1

42. Tagatose-bisphosphate aldolase, EC 4.1.2.40
   D-Tagatose 1,6-biphosphate ⇌ Dihydroxyacetone phosphate + Glyceraldehyde 3-phosphate  (cytosol)

43. Phosphoglycolate phosphatase, EC 3.1.3.18
   2-Phosphoglycolate + H2O → Glycolate + Phosphate  (cytosol)
   Genes: WP_012161987.1 or WP_012165553.1

44. Glycolate oxidase
   Glycolate + Ubiquinone-8 → Glyoxylate + Ubiquinol-8  (cytosol)
   Genes: WP_012161407.1 and WP_012163190.1 and WP_012163191.1

45. Glycolate oxidase
   Glycolate + Menaquinone 8 → Glyoxylate + Menaquinol 8  (cytosol)
   Genes: WP_012161407.1 and WP_012163190.1 and WP_012163191.1

46. Glycolate oxidase
   2-Demethylmenaquinone 8 + Glycolate → 2-Demethylmenaquinol 8 + Glyoxylate  (cytosol)
   Genes: WP_012161407.1 and WP_012163190.1 and WP_012163191.1

47. Phosphomannomutase, EC 5.4.2.8
   D-Mannose 1-phosphate ⇌ D-Mannose 6-phosphate  (cytosol)
   Genes: WP_012162662.1 or WP_012164846.1

48. Mannose-6-phosphate isomerase, EC 5.3.1.8
   D-Mannose 6-phosphate ⇌ D-Fructose 6-phosphate  (cytosol)
   Genes: WP_012162959.1 or WP_012164832.1 or WP_012165902.1

49. Phosphopentomutase, EC 5.4.2, 5.4.2.2, 5.4.2.7
   Alpha-D-Ribose 1-phosphate ⇌ Alpha-D-Ribose 5-phosphate  (cytosol)
   Genes: WP_012165350.1 or WP_041659899.1

50. Phosphopentomutase 2 (deoxyribose), EC 5.4.2.7
   2-Deoxy-D-ribose 1-phosphate ⇌ 2-Deoxy-D-ribose 5-phosphate  (cytosol)

51. Deoxyribose-phosphate aldolase, EC 4.1.2.4
   2-Deoxy-D-ribose 5-phosphate → Acetaldehyde + Glyceraldehyde 3-phosphate  (cytosol)
   Genes: WP_041660087.1

52. Aldehyde dehydrogenase (acetaldehyde, NAD), EC 1.2.1.5
   Acetaldehyde + H2O + NAD+ → Acetate + 2 H+ + NADH  (cytosol)
   Genes: WP_012163534.1

53. Ribokinase, EC 2.7.1.15
   ATP + D-Ribose → ADP + H+ + Alpha-D-Ribose 5-phosphate  (cytosol)
   Genes: WP_012165457.1

54. Sucrose hydrolyzing enzyme, EC 3.2.1.48
   H2O + Sucrose → D-Fructose + D-Glucose  (cytosol)
   Genes: WP_012160843.1

55. Hexokinase (D-fructose:ATP), EC 2.7.1.4
   ATP + D-Fructose → ADP + D-Fructose 6-phosphate + H+  (cytosol)
   Genes: WP_012160737.1 or WP_012164284.1

56. UDPglucose 4-epimerase, EC 5.1.3.2
   UDPglucose ⇌ UDPgalactose  (cytosol)
   Genes: WP_012163992.1 or WP_012165309.1 or WP_012165751.1 or WP_012165921.1 or WP_012168374.1 or WP_041659908.1

57. Xylose isomerase, EC 5.3.1.5
   D-Xylose ⇌ D-Xylulose  (cytosol)

58. Xylulokinase, EC 2.7.1.17
   ATP + D-Xylulose → ADP + H+ + D-Xylulose 5-phosphate  (cytosol)
   Genes: WP_012164806.1